A KEGG organism pathway
Organism: Rhodococcus sp. W8901 (Prokaryotes > Bacteria > Actinomycetota > Rhodococcus)
Genes are placed on KEGG's reference pathway by orthology. The organism may not use every step.
Only part of this genome's gene assignments is listed here.

[Genes]
- HUN07_11580: RNA polymerase sigma factor [K03086]

The pathway described above: Flagellar assembly - Rhodococcus sp. W8901
KEGG pathway rhwq02040
Class: Cellular Processes > Cell motility
